# Cardiolipin Biosynthesis CL(16:0/18:1(11Z)/20:4(5Z,8Z,11Z,14Z)/16:0) (SMP0077384, PW078400)

Organism: Bos taurus
Category: Metabolic

## Description
Cardiolipin (CL) is an important component of the inner mitochondrial membrane where it constitutes about 20% of the total lipid composition. It is essential for the optimal function of numerous enzymes that are involved in mitochondrial energy metabolism. (Wikipedia) Cardiolipin biosynthesis occurs mainly in the mitochondria, but there also exists an alternative synthesis route for CDP-diacylglycerol that takes place in the endoplasmic reticulum. This second route may supplement this pathway. All membrane-localized enzymes are coloured dark green in the image. First, dihydroxyacetone phosphate (or glycerone phosphate) from glycolysis is used by the cytosolic enzyme glycerol-3-phosphate dehydrogenase [NAD(+)] to synthesize sn-glycerol 3-phosphate. Second, the mitochondrial outer membrane enzyme glycerol-3-phosphate acyltransferase esterifies an acyl-group to the sn-1 position of sn-glycerol 3-phosphate to form 1-acyl-sn-glycerol 3-phosphate (lysophosphatidic acid or LPA). Third, the enzyme 1-acyl-sn-glycerol-3-phosphate acyltransferase converts LPA into phosphatidic acid (PA or 1,2-diacyl-sn-glycerol 3-phosphate) by esterifying an acyl-group to the sn-2 position of the glycerol backbone. PA is then transferred to the inner mitochondrial membrane to continue cardiolipin synthesis. Fourth, magnesium-dependent phosphatidate cytidylyltransferase catalyzes the conversion of PA into CDP-diacylglycerol. Fifth, CDP-diacylglycerol--glycerol-3-phosphate 3-phosphatidyltransferase synthesizes phosphatidylglycerophosphate (PGP). Sixth, phosphatidylglycerophosphatase and protein-tyrosine phosphatase dephosphorylates PGP to form phosphatidylglycerol (PG). Last, cardiolipin synthase catalyzes the synthesis of cardiolipin by transferring a phosphatidyl group from a second CDP-diacylglycerol to PG. It requires a divalent metal cation cofactor.

## Reactions and transport
1. NADH + Dihydroxyacetone phosphate + Hydrogen Ion => NAD + Glycerol 3-phosphate; catalyst: Glycerol-3-phosphate dehydrogenase [NAD(+)], cytoplasmic (GPD1)
2. Palmityl-CoA + Glycerol 3-phosphate => Coenzyme A + LPA(16:0/0:0); catalyst: Dihydroxyacetone phosphate acyltransferase (GNPAT)
3. LPA(16:0/0:0) + cis-Vaccenoyl-CoA => Coenzyme A + PA(16:0/18:1(11Z)); catalyst: 1-acyl-sn-glycerol-3-phosphate acyltransferase delta (AGPAT4)
4. Transport: PA(16:0/18:1(11Z)) [Mitochondrial Outer Membrane] => PA(16:0/18:1(11Z)) [Mitochondrial Inner Membrane]
5. Cytidine triphosphate + PA(16:0/18:1(11Z)) => CDP-DG(16:0/18:1(11Z)) + Pyrophosphate; catalyst: Phosphatidate cytidylyltransferase 2 (CDS2); EC 2.7.7.41
6. CDP-DG(16:0/18:1(11Z)) + Glycerol 3-phosphate => Cytidine monophosphate + PGP(16:0/18:1(11Z)); catalyst: CDP-diacylglycerol--glycerol-3-phosphate 3-phosphatidyltransferase, mitochondrial (PGS1); EC 2.7.8.5
7. Water + PGP(16:0/18:1(11Z)) => PG(16:0/18:1(11Z)) + Phosphate; catalyst: Protein tyrosine phosphatase, mitochondrial 1 (PTPMT1)
8. PG(16:0/18:1(11Z)) + CDP-DG(20:4(5Z,8Z,11Z,14Z)/16:0) => Cytidine monophosphate + CL(16:0/18:1(11Z)/20:4(5Z,8Z,11Z,14Z)/16:0); catalyst: CRLS1 protein (CRLS1)

## Linked pathways
Glycolysis via Dihydroxyacetone phosphate

## Proteins
Glycerol-3-phosphate dehydrogenase [NAD(+)], cytoplasmic (GPD1, Q5EA88); Phosphatidate cytidylyltransferase 2 (CDS2, A0JNC1); Dihydroxyacetone phosphate acyltransferase (GNPAT, A4IF87); CDP-diacylglycerol--glycerol-3-phosphate 3-phosphatidyltransferase, mitochondrial (PGS1, Q2KJ28); CRLS1 protein (CRLS1, A5PJS7); Protein tyrosine phosphatase, mitochondrial 1 (PTPMT1, Q2NKZ7); 1-acyl-sn-glycerol-3-phosphate acyltransferase delta (AGPAT4, Q5E9R2)

## Metabolites
CDP-DG(16:0/18:1(11Z)); CDP-DG(20:4(5Z,8Z,11Z,14Z)/16:0); CL(16:0/18:1(11Z)/20:4(5Z,8Z,11Z,14Z)/16:0); Coenzyme A; Cytidine monophosphate; Cytidine triphosphate; Dihydroxyacetone phosphate; Glycerol 3-phosphate; Hydrogen Ion; LPA(16:0/0:0); NAD; NADH; PA(16:0/18:1(11Z)); PG(16:0/18:1(11Z)); PGP(16:0/18:1(11Z)); Palmityl-CoA; Phosphate; Pyrophosphate; Water; cis-Vaccenoyl-CoA